AGORA2 Bacillus cereus HuB13 1: O-glycan degradation
Organism: Bacillus cereus HuB13 1
5 reactions and 3 genes.

reaction | equation | compartment | EC | gene rule | PMID
GD1b synthase | CMP-N-acetyl-beta-neuraminate(2-) + ganglioside GM1 <=> CMP + GD1b + H+ | cytosol | - | IGG_RS24470 | -
GD2 synthase | N-Acetyl-D-galactosaminyl-1,4-beta-N-acetylneuraminyl-2,3-alpha-D- galactosyl-1,4-beta-D-glucosylceramide + CMP-N-acetyl-beta-neuraminate(2-) <=> CMP + GD2 + H+ | cytosol | - | IGG_RS24470 | -
GQ1 synthase | CMP-N-acetyl-beta-neuraminate(2-) + GT1a <=> CMP + GQ1 + H+ | cytosol | - | IGG_RS24470 | -
GT1b synthase | CMP-N-acetyl-beta-neuraminate(2-) + N-acetylneuraminosyl-D-galactosyl-N-acetyl-D-galactosaminyl-(N-acetylneuraminosyl)-D-galactosyl-D-glucosylceramide dianion <=> CMP + GT1b + H+ | cytosol | - | IGG_RS24470 | -
Sialidase, Cytosol (Neu2) | GT1b + H2O => N-acetylneuraminate + GD1b | cytosol | - | IGG_RS04515 or IGG_RS22270 | -